One subsystem of AGORA2 Ruminiclostridium thermocellum DSM 2360, a genome-scale metabolic model of Ruminiclostridium thermocellum DSM 2360, version 2.01: 8 reactions and 10 genes.

reaction | equation | compartment | EC | gene rule | PMID
aspartate kinase, irreversible | L-aspartate + ATP → 4-Phospho-L-aspartate + ADP | cytosol | - | LQRI_RS04500 or LQRI_RS06380 | -
aspartate-semialdehyde dehydrogenase | L-Aspartate 4-semialdehyde + NADP+ + phosphate ⇌ 4-Phospho-L-aspartate + H+ + NADPH | cytosol | 1.2.1.11 | LQRI_RS06395 | -
Glycine Hydroxymethyltransferase, Reversible | L-serine + 5,6,7,8-Tetrahydrofolate ⇌ Glycine + H2O + 5,10-Methylenetetrahydrofolate | cytosol | 2.1.2.1 | LQRI_RS05880 | -
homoserine dehydrogenase (NADH) | L-homoserine + NAD+ ⇌ L-Aspartate 4-semialdehyde + H+ + NADH | cytosol | 1.1.1.3 | LQRI_RS09855 or LQRI_RS04495 | -
homoserine dehydrogenase (NADPH) | L-homoserine + NADP+ ⇌ L-Aspartate 4-semialdehyde + H+ + NADPH | cytosol | 1.1.1.3 | LQRI_RS09855 or LQRI_RS04495 | -
3-Phospho-D-glycerateNAD+ 2-oxidoreductase | 3-Phospho-D-glycerate + NAD+ ⇌ 3-phosphonatooxypyruvate(3-) + H+ + NADH | cytosol | 1.1.1.95 | LQRI_RS02985 or LQRI_RS09920 | -
Phosphoserine Transaminase | 3-phosphonatooxypyruvate(3-) + L-glutamate → 2-Oxoglutarate + O-Phospho-L-serine | cytosol | 2.6.1.52 | LQRI_RS09805 | -
Threonine Synthase | H2O + O-phosphonato-L-homoserine(2-) → phosphate + L-threonine | cytosol | 4.2.3.1 | LQRI_RS04470 | -

Genes: LQRI_RS06395, LQRI_RS04500, LQRI_RS06380, LQRI_RS05880, LQRI_RS09855, LQRI_RS04495, LQRI_RS02985, LQRI_RS09920, LQRI_RS09805, LQRI_RS04470

Subsystem: Glycine, serine, alanine, and threonine metabolism